Tepidimicrobiaceae_MAG_06__testmultiplegenomes_RAST_fbamodel_SEED_model (TheMEMOLab/SalmonMicrobialGenomeAtlas_SMGA): Pentose phosphate pathway
Organism: an organism or community that the file does not name
8 reactions and 10 genes.
The model file names no subsystems; reactions are grouped by the subsystem or pathway that their identifiers have in BiGG, VMH, KEGG or MetaCyc, so a group may be only a fragment of its pathway.

- ATP + D-Ribose => ADP + H+ + ribose-5-phosphate in the cytosol_0. ATP:D-ribose 5-phosphotransferase (EC 2.7.1.15), encoded by Tepidimicrobiaceae_MAG_06__testmultiplegenomes.RAST.CDS.713 or Tepidimicrobiaceae_MAG_06__testmultiplegenomes.RAST.CDS.2023.
- ribose-5-phosphate <=> D-Ribulose5-phosphate in the cytosol_0. D ribose 5 phosphate aldose ketose isomerase (EC 5.3.1.6), encoded by Tepidimicrobiaceae_MAG_06__testmultiplegenomes.RAST.CDS.434.
- D-Ribulose5-phosphate <=> D-Xylulose5-phosphate in the cytosol_0. D-Ribulose-5-phosphate 3-epimerase (EC 5.1.3.1), encoded by Tepidimicrobiaceae_MAG_06__testmultiplegenomes.RAST.CDS.255.
- Glyceraldehyde3-phosphate + Sedoheptulose7-phosphate <=> ribose-5-phosphate + D-Xylulose5-phosphate in the cytosol_0. Sedoheptulose 7 phosphate D glyceraldehyde 3 phosphate glycolaldehyde transferase (EC 2.2.1.1), encoded by (Tepidimicrobiaceae_MAG_06__testmultiplegenomes.RAST.CDS.970 or Tepidimicrobiaceae_MAG_06__testmultiplegenomes.RAST.CDS.1945) or Tepidimicrobiaceae_MAG_06__testmultiplegenomes.RAST.CDS.1946.
- ATP + ribose-5-phosphate <=> AMP + H+ + PRPP in the cytosol_0. ATP D ribose 5 phosphate diphosphotransferase (EC 2.7.6.1), encoded by Tepidimicrobiaceae_MAG_06__testmultiplegenomes.RAST.CDS.1677.
- deoxyribose-5-phosphate <=> Acetaldehyde + Glyceraldehyde3-phosphate in the cytosol_0. 2 deoxy D ribose 5 phosphate acetaldehyde lyase D glyceraldehyde 3 phosphate forming (EC 4.1.2.4), encoded by Tepidimicrobiaceae_MAG_06__testmultiplegenomes.RAST.CDS.520.
- Glyceraldehyde3-phosphate + Sedoheptulose7-phosphate <=> D-fructose-6-phosphate + D-Erythrose4-phosphate in the cytosol_0. sedoheptulose 7 phosphate D glyceraldehyde 3 phosphate glyceronetransferase (EC 2.2.1.2), encoded by Tepidimicrobiaceae_MAG_06__testmultiplegenomes.RAST.CDS.1200.
- ADP + H+ + deoxyribose-5-phosphate <=> ATP + Thyminose in the cytosol_0. Deoxyribokinase (EC 2.7.1.15), encoded by Tepidimicrobiaceae_MAG_06__testmultiplegenomes.RAST.CDS.713 or Tepidimicrobiaceae_MAG_06__testmultiplegenomes.RAST.CDS.2023.